Path2Models BMID000000141914: Nitrotoluene degradation
Organism: Brucella melitensis biotype 2 (strain ATCC 23457)
3 reactions and 1 gene.
The model assigns no subsystems; reactions are grouped by the KEGG pathway of their KEGG reaction, so a group may be only a fragment of its pathway. Arrows are two-way because the pipeline did not curate directions.

reaction | equation | compartment | EC | gene rule | PMID
R08042 | H2O + 2-hydroxylamino-4,6-dinitrotoluene + 2 NAD(+) ⇌ 2 H(+) + 2 NADH(2-) + 2,4,6-trinitrotoluene | intracellular | 1.-.-.- | BMEA_B0883 | -
R08017 | 2 H(+) + 2 NADH(2-) + 2,4,6-trinitrotoluene ⇌ 4-hydroxylamino-2,6-dinitrotoluene + H2O + 2 NAD(+) | intracellular | 1.-.-.- | BMEA_B0883 | -
R08014 | 2 H(+) + 2,4,6-trinitrotoluene + 2 NADPH ⇌ 4-hydroxylamino-2,6-dinitrotoluene + H2O + 2 NADP(+) | intracellular | 1.-.-.-, 1.7.1.- | BMEA_B0883 | -